One subsystem of lane821s003041_shovill (franciscozorrilla/soil_auxo), a genome-scale metabolic model of an organism or community that the file does not name: 10 reactions and 7 genes.
The model file names no subsystems; reactions are grouped by the subsystem or pathway that their identifiers have in BiGG, VMH, KEGG or MetaCyc, so a group may be only a fragment of its pathway.

- H2O + NAD+ + Propanal → 2 H+ + NADH + Propionate (n-C3:0) in the cytosol. Aldehyde dehydrogenase  propanal  NAD, encoded by contig00031_10.
- Aminoacetaldehyde C2H5NO + H2O + NAD+ → Glycine + 2 H+ + NADH in the cytosol. Aldehyde dehydrogenase  aminoacetaldehyde  NAD, encoded by contig00031_10.
- H2O + S Methylmalonate semialdehyde + NAD+ → 2 H+ + Methylmalonate + NADH in the cytosol. Aldehyde dehydrogenase  methylmalonate semialdehyde  NAD, encoded by contig00031_10.
- H2O + Hexanal + NAD+ → 2 H+ + Hexanoate (n-C6:0) + NADH in the cytosol. Aldehyde dehydrogenase  hexanal  NAD (EC 1.2.1.3, 1.2.1.36, 1.2.1.48, 1.2.1.5), encoded by contig00031_10.
- L-Arabinose + H+ + NADPH ⇌ L Arabinitol + NADP+ in the cytosol. Arabinose reductase (EC 1.1.1.2, 1.1.1.21), encoded by contig00005_48.
- Formamide + H2O → Formate + Ammonium in the cytosol. FORAMD (EC 3.5.1.49), no gene assigned.
- 2 Glyoxylate + H+ → 2 Hydroxy 3 oxopropanoate + CO2 in the cytosol. Glyoxalate carboligase (EC 4.1.1.47), no gene assigned.
- (R)-Glycerate + NAD+ ⇌ 2 Hydroxy 3 oxopropanoate + H+ + NADH in the cytosol. 2 hydroxy 3 oxopropionate reductase  NAD (EC 1.1.1.60), encoded by contig00017_100.
- FADH2 [cytosol] + 2 H+ [extracellular space] + Menaquinone 7 [cytosol] → FAD [cytosol] + 2 H+ [cytosol] + Menaquinol 7 [cytosol]. Succinate dehydrogenase, encoded by contig00002_190 and contig00002_191 and contig00002_192.
- H+ + L-tartrate → CO2 + (R)-Glycerate in the cytosol. Tartrate decarboxylase (EC 4.1.1.73), encoded by contig00017_9.

Genes: contig00031_10, contig00005_48, contig00017_100, contig00002_190, contig00002_191, contig00002_192, contig00017_9

Subsystem: Carbohydrates and related molecules